A KEGG organism pathway
Organism: Helicobacter pylori 908 (Prokaryotes > Bacteria > Campylobacterota > Helicobacter)
Projected from a reference pathway through KEGG orthologs, so not all of it need apply to this organism.

Reaction sequence 1
1. L-Serine => O-Acetyl-L-serine. L-Serine + Acetyl-CoA <=> O-Acetyl-L-serine + CoA (R00586, EC 2.3.1.30). Catalysed by serine O-acetyltransferase: cysE (hp908_1211).
2. O-Acetyl-L-serine + Hydrogen sulfide => L-Cysteine. O-Acetyl-L-serine + Hydrogen sulfide <=> L-Cysteine + Acetate (R00897, EC 2.5.1.47). Catalysed by cysteine synthase: hp908_0117.

Name of this pathway: Sulfur metabolism - Helicobacter pylori 908
KEGG pathway hpi00920
Class: Metabolism > Energy metabolism

Modules complete in this genome
  Cysteine biosynthesis, serine => cysteine (M00021)
